AGORA2 Enterococcus faecalis UAA903, a genome-scale metabolic model of Enterococcus faecalis UAA903: subsystems with one or two reactions

Benzoate degradation
- 2-Hydroxymuconate <=> 4-Oxalocrotonate in the cytosol. 4-oxalocrotonate tautomerase (EC 5.3.2.6), encoded by SCK_RS15110.

Aminobenzoate degradation
- 4-nitrophenyl phosphate(2-) + H2O => H+ + phosphate + 4-Hydroxynitrobenzene, p-Nitrophenol in the cytosol. 4-Nitrophenyl phosphate phosphohydrolase (EC 3.1.3.1, 3.1.3.2, 3.1.3.41), encoded by SCK_RS15615.

Ascorbate and aldarate metabolism
- L-ascorbate-6-phosphate + H2O => 3-keto-L-gulonate-6-phosphate + H+ in the cytosol. L-ascorbate 6-phosphate lactonase (EC 3.1.1.-), encoded by SCK_RS08905.

Nucleotide sugar metabolism
- dTTP + D-Glucose 1-phosphate + H+ => dTDP-glucose(2-) + Diphosphate in the cytosol. Glucose-1-Phosphate Thymidylyltransferase (EC 2.7.7.24), encoded by SCK_RS12920.
- dTDP-glucose(2-) => dTDP-4-dehydro-6-deoxy-alpha-D-glucose(2-) + H2O in the cytosol. DTDPglucose 4, 6-Dehydratase (EC 4.2.1.46), encoded by SCK_RS12910 or SCK_RS12825.

tRNA Charging
- L-Glutamyl-tRNA(Glu) + H+ + NADPH => L-Glutamate 1-semialdehyde + NADP+ + tRNA (Glu) in the cytosol. glutamyl-tRNA reductase (EC 1.2.1.70), no gene assigned.
- ATP + L-glutamate + tRNA (Glu) => AMP + L-Glutamyl-tRNA(Glu) + Diphosphate in the cytosol. Glutamyl-tRNA synthetase (EC 6.1.1.17), encoded by SCK_RS03770.

Tetrahydrobiopterin metabolism
- GTP + H2O => 7,8-dihydroneopterin 3-triphosphate(4-) + Formate + H+ in the cytosol. GTP Cyclohydrolase I (EC 3.5.4.16), encoded by 1157372.3.2681_1.peg.

Miscellaneous
- CO2 + H2O <=> H+ + Bicarbonate in the cytosol. Carboxylic Acid Dissociation (EC 4.2.1.1), no gene assigned.

Selenoamino acid metabolism
- H2O + selenomethionine <=> 2-Oxobutanoate + Methaneselenol + Ammonium in the cytosol. Cystathionine Gamma-Lyase (EC 4.4.1.1), encoded by 1157372.3.300.peg.
- ATP + H2O + Selenide => AMP + phosphate + Selenophosphate in the cytosol. Selenophosphate Synthase (EC 2.7.9.3), encoded by SCK_RS14010.

Biosynthesis of siderophore group nonribosomal peptides
- H2O + Isochorismate => 2,3-Dihydro-2,3-dihydroxybenzoate + Pyruvate in the cytosol. isochorismatase (EC 3.3.2.1), encoded by SCK_RS16135.

Unassigned
- H+ + Oxaloacetate => CO2 + Pyruvate in the cytosol. Oxaloacetate Decarboxylase (EC 1.1.1.38, 1.1.1.40, 4.1.1.-, 4.1.1.3), encoded by SCK_RS03490 or SCK_RS03530 or SCK_RS03525 or SCK_RS03485.
- ATP + D-glycerate => 3-Phospho-D-glycerate + ADP + H+ in the cytosol. ATP:(R)-Glycerate 3-Phosphotransferase Ec:2.7.1.31, encoded by SCK_RS14370.

Oxidative phosphorylation
- H2O + Diphosphate => H+ + 2 phosphate in the cytosol. Inorganic Diphosphatase (EC 3.6.1.1), encoded by SCK_RS10930.

Lipoate metabolism
- ATP + Lipoate <=> lipoyl-AMP(1-) + Diphosphate in the cytosol. RE1944 (EC 2.3.1.65), encoded by SCK_RS14815 or SCK_RS05590.

Lipopolysaccharide biosynthesis
- dTDP-4-dehydro-6-deoxy-L-mannose(2-) + H+ + NADPH <=> dTDP-L-rhamnose + NADP+ in the cytosol. dTDP-4-dehydrorhamnose reductase, reversible (EC 1.1.1.133), encoded by SCK_RS12905.

Others
- H2O + Peptide-L-methionine + Oxidized thioredoxin <=> Peptide-L-methionine (R)-S-oxide + Reduced thioredoxin in the cytosol. Peptide-methionine thioredoxin-disulfide S-oxidoreductase, encoded by SCK_RS16470.

Sulfur metabolism
- H+ + NADPH + Oxidized thioredoxin <=> NADP+ + Reduced thioredoxin in the cytosol. Thioredoxin reductase (EC 1.8.1.9), encoded by SCK_RS09945 or SCK_RS15355.